Metabolic pathways - Candidatus Thioglobus sp. NP1 (part 5 of 6)
KEGG pathway thin01100
Organism: Candidatus Thioglobus sp. NP1 (Prokaryotes > Bacteria > other Gammaproteobacteria > Thioglobus)
Genes are placed on KEGG's reference pathway by orthology. The organism may not use every step.

Further reactions:
- L-Arogenate <=> L-Phenylalanine. L-Arogenate <=> L-Phenylalanine + H2O + CO2 (R00691, EC 4.2.1.51). Catalysed by chorismate mutase / prephenate dehydratase: CRN91_05815.
- 6-Dehydro-D-glucose <=> D-Glucose. D-Glucose + NADP+ <=> 6-Dehydro-D-glucose + NADPH + H+ (R12997, EC 1.1.1.432). Catalysed by 6-dehydroglucose reductase: CRN91_02820.
- D-Glucose 1-phosphate <=> D-Glucose 6-phosphate (R08639, EC 5.4.2.2). Catalysed by phosphomannomutase / phosphoglucomutase: CRN91_06625.
- Hexadecanoic acid <=> Palmitoyl-CoA. ATP + Hexadecanoic acid + CoA <=> AMP + Palmitoyl-CoA + Diphosphate (R01280, EC 6.2.1.3). Catalysed by long-chain-fatty-acid---CoA ligase: CRN91_08620.
- Ubiquinone + NADH + H+ => Ubiquinol + NAD+. Ubiquinone + NADH + H+ + 4 H+ <=> Ubiquinol + NAD+ + 4 H+ (R11945, EC 7.1.1.2). Catalysed by NADH-quinone oxidoreductase subunit A: CRN91_08280; NADH-quinone oxidoreductase subunit B: CRN91_08275; NADH-quinone oxidoreductase subunit C: CRN91_08270; NADH-quinone oxidoreductase subunit D: CRN91_08265; NADH-quinone oxidoreductase subunit E: CRN91_08260; NADH-quinone oxidoreductase subunit F: CRN91_02080, CRN91_08255; NADH-quinone oxidoreductase subunit G: CRN91_08250; NADH-quinone oxidoreductase subunit H: CRN91_08245; NADH-quinone oxidoreductase subunit I: CRN91_08240; NADH-quinone oxidoreductase subunit J: CRN91_08235; NADH-quinone oxidoreductase subunit K: CRN91_08230; NADH-quinone oxidoreductase subunit L: CRN91_08225; NADH-quinone oxidoreductase subunit M: CRN91_08220; NADH-quinone oxidoreductase subunit N: CRN91_08215.
- D-Ribose 5-phosphate <=> 5-Phospho-alpha-D-ribose 1-diphosphate. ATP + D-Ribose 5-phosphate <=> AMP + 5-Phospho-alpha-D-ribose 1-diphosphate (R01049, EC 2.7.6.1). Catalysed by ribose-phosphate pyrophosphokinase: CRN91_00625.
- 2-Oxoadipate <=> Glutaryl-CoA. 2-Oxoadipate + CoA + NAD+ <=> Glutaryl-CoA + CO2 + NADH + H+ (R01933, EC 1.2.1.-). Catalysed by dihydrolipoyl dehydrogenase: lpdA; 2-oxoglutarate dehydrogenase E2 component (dihydrolipoamide succinyltransferase): sucB.
- Malonyl-[acyl-carrier protein] + Hexadecanoyl-[acp] <=> 3-Oxostearoyl-[acp]. Hexadecanoyl-[acp] + Malonyl-[acyl-carrier protein] <=> 3-Oxostearoyl-[acp] + Acyl-carrier protein + CO2 (R07762, EC 2.3.1.179, 2.3.1.41). Catalysed by 3-oxoacyl-[acyl-carrier-protein] synthase I: CRN91_02385; 3-oxoacyl-[acyl-carrier-protein] synthase II: fabF.
- 3-Oxostearoyl-[acp] <=> (3R)-3-Hydroxyoctadecanoyl-[acyl-carrier protein]. 3-Oxostearoyl-[acp] + NADPH + H+ <=> (3R)-3-Hydroxyoctadecanoyl-[acyl-carrier protein] + NADP+ (R07763, EC 1.1.1.100). Catalysed by 3-oxoacyl-[acyl-carrier protein] reductase: fabG.
- (3R)-3-Hydroxyoctadecanoyl-[acyl-carrier protein] <=> (2E)-Octadecenoyl-[acp]. (3R)-3-Hydroxyoctadecanoyl-[acyl-carrier protein] <=> (2E)-Octadecenoyl-[acp] + H2O (R07764, EC 2.3.1.-, 4.2.1.-). Catalysed by 3-hydroxyacyl-[acyl-carrier-protein] dehydratase: fabZ.
- (2E)-Octadecenoyl-[acp] <=> Octadecanoyl-[acyl-carrier protein]. (2E)-Octadecenoyl-[acp] + NADH + H+ <=> Octadecanoyl-[acyl-carrier protein] + NAD+ (R07765, EC 1.3.1.9). Catalysed by enoyl-[acyl-carrier protein] reductase I: CRN91_04530.
- CoA <=> Acyl-carrier protein. CoA + Apo-[acyl-carrier protein] <=> Adenosine 3',5'-bisphosphate + Acyl-carrier protein (R01625, EC 2.7.8.7). Catalysed by holo-[acyl-carrier protein] synthase: CRN91_05905.
- Acetyl-CoA <=> Malonyl-CoA. Malonyl-CoA <=> Acetyl-CoA + CO2 (R00233, EC 4.1.1.9). Catalysed by malonyl-CoA decarboxylase: CRN91_04225.
- Acetoacetyl-CoA <=> Acetoacetate. ATP + Acetoacetate + CoA <=> AMP + Diphosphate + Acetoacetyl-CoA (R01357, EC 6.2.1.16). Catalysed by acetoacetyl-CoA synthetase: CRN91_08605.
- 3-Oxopropanoate <=> beta-Alanine. L-Alanine + 3-Oxopropanoate <=> Pyruvate + beta-Alanine (R00907, EC 2.6.1.18). Catalysed by beta-alanine--pyruvate transaminase: CRN91_06220, CRN91_07005.
- Propanoyl-CoA <=> Propanoyl phosphate. Propanoyl-CoA + Orthophosphate <=> Propanoyl phosphate + CoA (R00921, EC 2.3.1.8). Catalysed by phosphate acetyltransferase: pta.
- Propanoyl-CoA <=> 2-Methylacetoacetyl-CoA. Propanoyl-CoA + Acetyl-CoA <=> CoA + 2-Methylacetoacetyl-CoA (R00927, EC 2.3.1.16). Catalysed by acetyl-CoA acyltransferase: CRN91_00010.
- L-Glutamate <=> L-Glutamine. L-Glutamine + H2O <=> L-Glutamate + Ammonia (R00256, EC 6.3.5.5). Catalysed by carbamoyl-phosphate synthase large subunit: carB; carbamoyl-phosphate synthase small subunit: CRN91_03530.
- 2-Oxoglutarate <=> L-Glutamate. 2 L-Glutamate + NADP+ <=> L-Glutamine + 2-Oxoglutarate + NADPH + H+ (R00114, EC 1.4.1.13). Catalysed by glutamate synthase (NADPH) large chain: CRN91_02295; glutamate synthase (NADPH) small chain: CRN91_03575.
- L-Glutamate <=> (S)-1-Pyrroline-5-carboxylate. (S)-1-Pyrroline-5-carboxylate + NAD+ + 2 H2O <=> L-Glutamate + NADH + H+ (R00707, EC 1.2.1.88). Catalysed by RHH-type transcriptional regulator, proline utilization regulon repressor / proline dehydrogenase / delta 1-pyrroline-5-carboxylate dehydrogenase: CRN91_00025.
- Glyoxylate <=> Glycolate. Glycolate + NADP+ <=> Glyoxylate + NADPH + H+ (R00465, EC 1.1.1.79). Catalysed by glyoxylate/hydroxypyruvate reductase: CRN91_00830.
- (4R)-4-Hydroxy-2-oxoglutarate <=> L-erythro-4-Hydroxyglutamate. L-erythro-4-Hydroxyglutamate + 2-Oxoglutarate <=> (4R)-4-Hydroxy-2-oxoglutarate + L-Glutamate (R05052, EC 2.6.1.1). Catalysed by aspartate aminotransferase: CRN91_06845.
- L-erythro-4-Hydroxyglutamate <=> L-1-Pyrroline-3-hydroxy-5-carboxylate. L-1-Pyrroline-3-hydroxy-5-carboxylate + NAD+ + 2 H2O <=> L-erythro-4-Hydroxyglutamate + NADH + H+ (R04444, EC 1.2.1.88). Catalysed by RHH-type transcriptional regulator, proline utilization regulon repressor / proline dehydrogenase / delta 1-pyrroline-5-carboxylate dehydrogenase: CRN91_00025.
- L-erythro-4-Hydroxyglutamate <=> L-1-Pyrroline-3-hydroxy-5-carboxylate. L-1-Pyrroline-3-hydroxy-5-carboxylate + NADP+ + 2 H2O <=> L-erythro-4-Hydroxyglutamate + NADPH + H+ (R04445, EC 1.2.1.88). Catalysed by RHH-type transcriptional regulator, proline utilization regulon repressor / proline dehydrogenase / delta 1-pyrroline-5-carboxylate dehydrogenase: CRN91_00025.
- L-erythro-4-Hydroxyglutamate <=> L-4-Hydroxyglutamate semialdehyde. L-erythro-4-Hydroxyglutamate + NADH + H+ <=> L-4-Hydroxyglutamate semialdehyde + NAD+ + H2O (R05051, EC 1.2.1.88). Catalysed by RHH-type transcriptional regulator, proline utilization regulon repressor / proline dehydrogenase / delta 1-pyrroline-5-carboxylate dehydrogenase: CRN91_00025.
- (4R)-4-Hydroxy-2-oxoglutarate <=> L-erythro-4-Hydroxyglutamate. D-Aspartate + (4R)-4-Hydroxy-2-oxoglutarate <=> Oxaloacetate + L-erythro-4-Hydroxyglutamate (R05053, EC 2.6.1.21). Catalysed by D-alanine transaminase: CRN91_06485.
- L-Serine + Glyoxylate <=> Glycine + Hydroxypyruvate. L-Serine + Pyruvate <=> Hydroxypyruvate + L-Alanine (R00585, EC 2.6.1.51). Catalysed by alanine-glyoxylate transaminase / serine-glyoxylate transaminase / serine-pyruvate transaminase: CRN91_03865.
- Glycine <=> L-Threonine. L-Threonine <=> Glycine + Acetaldehyde (R00751, EC 4.1.2.48). Catalysed by threonine aldolase: CRN91_00840.
- Acetate <=> Acetyl adenylate. ATP + Acetate <=> Diphosphate + Acetyl adenylate (R00316, EC 6.2.1.1). Catalysed by acetyl-CoA synthetase: acs.
- Acetyl adenylate <=> Acetyl-CoA. Acetyl adenylate + CoA <=> AMP + Acetyl-CoA (R00236, EC 6.2.1.1). Catalysed by acetyl-CoA synthetase: acs.
- Acetaldehyde <=> Acetate. Acetaldehyde + NAD+ + H2O <=> Acetate + NADH + H+ (R00710, EC 1.2.1.3). Catalysed by aldehyde dehydrogenase (NAD+): CRN91_05100, CRN91_06850.
- Pyruvate <=> Acetyl-CoA. Pyruvate + CoA + NAD+ <=> Acetyl-CoA + CO2 + NADH + H+ (R00209, EC 1.2.1.104). Catalysed by pyruvate dehydrogenase E1 component: aceE (CRN91_06620); dihydrolipoyl dehydrogenase: lpdA; pyruvate dehydrogenase E2 component (dihydrolipoyllysine-residue acetyltransferase): CRN91_02695.
- Pyruvate <=> L-Cysteine. L-Cysteine + H2O <=> Hydrogen sulfide + Pyruvate + Ammonia (R00782, EC 4.4.1.13). Catalysed by cysteine-S-conjugate beta-lyase: metC.
- L-Cystine <=> Thiocysteine. L-Cystine + H2O <=> Pyruvate + Ammonia + Thiocysteine (R02408, EC 4.4.1.13). Catalysed by cysteine-S-conjugate beta-lyase: metC.
- L-Cysteate <=> 3-Sulfopyruvate. L-Cysteate + 2-Oxoglutarate <=> 3-Sulfopyruvate + L-Glutamate (R02433, EC 2.6.1.1). Catalysed by aspartate aminotransferase: CRN91_06845.
- Pyruvate <=> D-Alanine. D-Alanine + 2-Oxoglutarate <=> Pyruvate + D-Glutamate (R01148, EC 2.6.1.21). Catalysed by D-alanine transaminase: CRN91_06485.
- D-Alanine <=> D-Alanyl-D-alanine. ATP + 2 D-Alanine <=> ADP + Orthophosphate + D-Alanyl-D-alanine (R01150, EC 6.3.2.4). Catalysed by D-alanine-D-alanine ligase: CRN91_07560.
- Pyruvate <=> D-Alanine. D-Amino acid + Pyruvate <=> 2-Oxo acid + D-Alanine (R01344, EC 2.6.1.21). Catalysed by D-alanine transaminase: CRN91_06485.
- 3-Sulfinylpyruvate <=> 3-Sulfino-L-alanine. 3-Sulfino-L-alanine + 2-Oxoglutarate <=> 3-Sulfinylpyruvate + L-Glutamate (R02619, EC 2.6.1.1). Catalysed by aspartate aminotransferase: CRN91_06845.
- L-Cysteine + [Enzyme]-cysteine <=> [Enzyme]-S-sulfanylcysteine. [Enzyme]-cysteine + L-Cysteine <=> [Enzyme]-S-sulfanylcysteine + L-Alanine (R07460, EC 2.8.1.7). Catalysed by cysteine desulfurase: CRN91_05510.
- Sulfoacetaldehyde <=> Acetyl phosphate. Sulfoacetaldehyde + Orthophosphate <=> Acetyl phosphate + Sulfite (R05651, EC 2.3.3.15). Catalysed by sulfoacetaldehyde acetyltransferase: xsc (CRN91_06210).
- Mercaptopyruvate <=> L-Cysteine. L-Cysteine + 2-Oxoglutarate <=> Mercaptopyruvate + Glutamate (R00896, EC 2.6.1.1). Catalysed by aspartate aminotransferase: CRN91_06845.
- Phosphoenolpyruvate <=> Pyruvate. Nucleoside triphosphate + Pyruvate <=> NDP + Phosphoenolpyruvate (R02320, EC 2.7.1.40). Catalysed by pyruvate kinase: pyk.
- Oxaloacetate <=> L-Aspartate. L-Aspartate + H2O + Oxygen <=> Oxaloacetate + Ammonia + Hydrogen peroxide (R00357, EC 1.4.3.16). Catalysed by L-aspartate oxidase: CRN91_02675.
- Oxaloacetate <=> Pyruvate. Oxaloacetate + 2 Sodium cation <=> Pyruvate + CO2 + 2 Sodium cation (R12212, EC 7.2.4.2). Catalysed by oxaloacetate decarboxylase (Na+ extruding) subunit alpha: oadA (CRN91_03620); oxaloacetate decarboxylase (Na+ extruding) subunit gamma: CRN91_03615; carboxybiotin decarboxylase: CRN91_03625.
- 2-Oxoglutarate <=> Succinyl-CoA. 2-Oxoglutarate + CoA + NAD+ <=> Succinyl-CoA + CO2 + NADH + H+ (R08549, EC 1.2.1.105). Catalysed by 2-oxoglutarate dehydrogenase E1 component: CRN91_04700; dihydrolipoyl dehydrogenase: lpdA; 2-oxoglutarate dehydrogenase E2 component (dihydrolipoamide succinyltransferase): sucB.
- 4-Hydroxybutanoic acid <=> Succinate semialdehyde. 4-Hydroxybutanoic acid + NAD+ <=> Succinate semialdehyde + NADH + H+ (R01644, EC 1.1.1.61). Catalysed by 4-hydroxybutyrate dehydrogenase / sulfolactaldehyde 3-reductase: CRN91_08445.
- 2-Methylpropanoyl-CoA <=> 2-Methylprop-2-enoyl-CoA. 2-Methylpropanoyl-CoA + Acceptor <=> 2-Methylprop-2-enoyl-CoA + Reduced acceptor (R02661, EC 1.3.8.7). Catalysed by acyl-CoA dehydrogenase: CRN91_08565.
- (S)-3-Hydroxyisobutyrate <=> (S)-Methylmalonate semialdehyde. (S)-3-Hydroxyisobutyrate + NAD+ <=> (S)-Methylmalonate semialdehyde + NADH + H+ (R05066, EC 1.1.1.31). Catalysed by 3-hydroxyisobutyrate dehydrogenase: CRN91_00700.
- (S)-Methylmalonate semialdehyde <=> Propanoyl-CoA. (S)-Methylmalonate semialdehyde + CoA + NAD+ <=> Propanoyl-CoA + CO2 + NADH + H+ (R00935, EC 1.2.1.27). Catalysed by malonate-semialdehyde dehydrogenase (acetylating) / methylmalonate-semialdehyde dehydrogenase: mmsA.
- (S)-Methylmalonate semialdehyde <=> Methylmalonate. (S)-Methylmalonate semialdehyde + NAD+ + H2O <=> Methylmalonate + NADH + H+ (R03869, EC 1.2.1.3). Catalysed by aldehyde dehydrogenase (NAD+): CRN91_05100, CRN91_06850.
- (S)-Methylmalonate semialdehyde <=> L-3-Aminoisobutanoate. L-Alanine + (S)-Methylmalonate semialdehyde <=> Pyruvate + L-3-Aminoisobutanoate (R04187, EC 2.6.1.18). Catalysed by beta-alanine--pyruvate transaminase: CRN91_06220, CRN91_07005.
- D-Phenylalanine <=> Phenylpyruvate. D-Phenylalanine + H2O + Quinone <=> Phenylpyruvate + Ammonia + Hydroquinone (R01374, EC 1.4.5.1). Catalysed by D-amino-acid dehydrogenase: CRN91_05785, CRN91_06530.
- D-Phenylalanine <=> Phenylpyruvate. D-Phenylalanine + 2-Oxoglutarate <=> Phenylpyruvate + D-Glutamate (R01582, EC 2.6.1.21). Catalysed by D-alanine transaminase: CRN91_06485.
- Itaconate <=> Itaconyl-CoA. ATP + Itaconate + CoA <=> ADP + Orthophosphate + Itaconyl-CoA (R02404, EC 6.2.1.5). Catalysed by succinyl-CoA synthetase alpha subunit: CRN91_00330; succinyl-CoA synthetase beta subunit: CRN91_00325.
- D-Fructose 6-phosphate <=> D-Fructose 1,6-bisphosphate. Diphosphate + D-Fructose 6-phosphate <=> Orthophosphate + D-Fructose 1,6-bisphosphate (R00764, EC 2.7.1.90). Catalysed by ATP-dependent phosphofructokinase / diphosphate-dependent phosphofructokinase: CRN91_00725.
- GTP <=> Guanosine 3'-diphosphate 5'-triphosphate. ATP + GTP <=> AMP + Guanosine 3'-diphosphate 5'-triphosphate (R00429, EC 2.7.6.5). Catalysed by GTP diphosphokinase / guanosine-3',5'-bis(diphosphate) 3'-diphosphatase: CRN91_05925.
- Guanosine 3',5'-bis(diphosphate) <=> GDP. Guanosine 3',5'-bis(diphosphate) + H2O <=> GDP + Diphosphate (R00336, EC 3.1.7.2). Catalysed by GTP diphosphokinase / guanosine-3',5'-bis(diphosphate) 3'-diphosphatase: CRN91_05925.
- GDP <=> GTP. GTP + Pyruvate <=> GDP + Phosphoenolpyruvate (R00430, EC 2.7.1.40). Catalysed by pyruvate kinase: pyk.
- Xanthosine 5'-phosphate <=> Xanthosine. Xanthosine 5'-phosphate + H2O <=> Xanthosine + Orthophosphate (R02719, EC 3.1.3.5). Catalysed by 5'-nucleotidase: CRN91_04340; 5'/3'-nucleotidase: CRN91_03075; 5'-nucleotidase / UDP-sugar diphosphatase: CRN91_05665.
- Xanthosine <=> Xanthine. Xanthosine + Orthophosphate <=> Xanthine + alpha-D-Ribose 1-phosphate (R02297, EC 2.4.2.1). Catalysed by purine-nucleoside phosphorylase: CRN91_05110.
- dGTP <=> dGMP. dGTP + H2O <=> dGMP + Diphosphate (R01855, EC 3.6.1.-). Catalysed by XTP/dITP diphosphohydrolase: rdgB (CRN91_08330).
- Deoxyguanosine <=> dGMP. dGMP + H2O <=> Deoxyguanosine + Orthophosphate (R01968, EC 3.1.3.5). Catalysed by 5'-nucleotidase: CRN91_04340; 5'/3'-nucleotidase: CRN91_03075; 5'-nucleotidase / UDP-sugar diphosphatase: CRN91_05665.
- Deoxyguanosine <=> Guanine. Deoxyguanosine + Orthophosphate <=> Guanine + 2-Deoxy-D-ribose 1-phosphate (R01969, EC 2.4.2.1). Catalysed by purine-nucleoside phosphorylase: CRN91_05110.
- Dihydrofolate <=> Folate. Dihydrofolate + NAD+ <=> Folate + NADH + H+ (R02235, EC 1.5.1.3). Catalysed by dihydrofolate reductase: CRN91_02285.
- Folate <=> Tetrahydrofolate. Tetrahydrofolate + 2 NAD+ <=> Folate + 2 NADH + 2 H+ (R00937, EC 1.5.1.3). Catalysed by dihydrofolate reductase: CRN91_02285.
- Folinic acid <=> 5,10-Methenyltetrahydrofolate. ATP + Folinic acid + H+ <=> ADP + Orthophosphate + 5,10-Methenyltetrahydrofolate (R02301, EC 6.3.3.2). Catalysed by 5-formyltetrahydrofolate cyclo-ligase: CRN91_02605.
- Tetrahydrofolate <=> 10-Formyltetrahydrofolate. L-Methionyl-tRNA + 10-Formyltetrahydrofolate <=> Tetrahydrofolate + N-Formylmethionyl-tRNA (R03940, EC 2.1.2.9). Catalysed by methionyl-tRNA formyltransferase: CRN91_07735.
- Tetrahydrofolate <=> 5,10-Methenyltetrahydrofolate. 5'-Phosphoribosylglycinamide + 5,10-Methenyltetrahydrofolate + H2O <=> 5'-Phosphoribosyl-N-formylglycinamide + Tetrahydrofolate (R04326, EC 2.1.2.2). Catalysed by phosphoribosylglycinamide formyltransferase 1: CRN91_08065.
- Folate <=> Tetrahydrofolate. Tetrahydrofolate + 2 NADP+ <=> Folate + 2 NADPH + 2 H+ (R00940, EC 1.5.1.3). Catalysed by dihydrofolate reductase: CRN91_02285.
- Dihydrofolate <=> Folate. Dihydrofolate + NADP+ <=> Folate + NADPH + H+ (R02236, EC 1.5.1.3). Catalysed by dihydrofolate reductase: CRN91_02285.
- L-Methionine <=> Methanethiol. O-Acetyl-L-homoserine + Methanethiol <=> L-Methionine + Acetate (R00651, EC 2.5.1.49). Catalysed by O-acetylhomoserine (thiol)-lyase: CRN91_01255.
- P1,P4-Bis(5'-adenosyl)tetraphosphate <=> ADP. P1,P4-Bis(5'-adenosyl)tetraphosphate + H2O <=> 2 ADP (R00125, EC 3.6.1.41). Catalysed by bis(5'-nucleosyl)-tetraphosphatase (symmetrical): CRN91_06065.
- Adenosine <=> Adenine. Adenosine + Orthophosphate <=> Adenine + alpha-D-Ribose 1-phosphate (R01561, EC 2.4.2.1). Catalysed by purine-nucleoside phosphorylase: CRN91_05110; purine-nucleoside/S-methyl-5'-thioadenosine phosphorylase / adenosine deaminase: CRN91_04005.
- AMP <=> Adenine. AMP + Diphosphate <=> Adenine + 5-Phospho-alpha-D-ribose 1-diphosphate (R00190, EC 2.4.2.7). Catalysed by adenine phosphoribosyltransferase: CRN91_03545.
- dATP <=> dADP. dATP + Pyruvate <=> dADP + Phosphoenolpyruvate (R01138, EC 2.7.1.40). Catalysed by pyruvate kinase: pyk.
- dADP <=> dAMP. ATP + dAMP <=> ADP + dADP (R01547, EC 2.7.4.3). Catalysed by adenylate kinase: CRN91_00730.
- dAMP <=> Deoxyadenosine. dAMP + H2O <=> Deoxyadenosine + Orthophosphate (R02088, EC 3.1.3.5). Catalysed by 5'-nucleotidase: CRN91_04340; 5'/3'-nucleotidase: CRN91_03075; 5'-nucleotidase / UDP-sugar diphosphatase: CRN91_05665.
- Deoxyadenosine <=> Deoxyinosine. Deoxyadenosine + H2O <=> Deoxyinosine + Ammonia (R02556, EC 3.5.4.4). Catalysed by adenosine deaminase: add.
- Deoxyadenosine <=> Adenine. Deoxyadenosine + Orthophosphate <=> Adenine + 2-Deoxy-D-ribose 1-phosphate (R02557, EC 2.4.2.1). Catalysed by purine-nucleoside phosphorylase: CRN91_05110.
- S-Sulfanylglutathione <=> Sulfite. S-Sulfanylglutathione + Oxygen + H2O <=> Glutathione + Sulfite (R08678, EC 1.13.11.18). Catalysed by sulfur dioxygenase: CRN91_01945.
- Cob(I)yrinate a,c diamide <=> Adenosyl cobyrinate a,c diamide. Cob(I)yrinate a,c diamide + ATP <=> Adenosyl cobyrinate a,c diamide + Triphosphate (R05220, EC 2.5.1.17). Catalysed by cob(I)alamin adenosyltransferase: cobO.
- 1-(5'-Phosphoribosyl)-5-amino-4-imidazolecarboxamide <=> 5-Amino-4-imidazolecarboxyamide. 1-(5'-Phosphoribosyl)-5-amino-4-imidazolecarboxamide + Diphosphate <=> 5-Amino-4-imidazolecarboxyamide + 5-Phospho-alpha-D-ribose 1-diphosphate (R04378, EC 2.4.2.7). Catalysed by adenine phosphoribosyltransferase: CRN91_03545.
- Hypoxanthine <=> Deoxyinosine. Deoxyinosine + Orthophosphate <=> Hypoxanthine + 2-Deoxy-D-ribose 1-phosphate (R02748, EC 2.4.2.1). Catalysed by purine-nucleoside phosphorylase: CRN91_05110.
- IMP <=> GMP. IMP + Ammonia + NADP+ <=> GMP + NADPH + H+ (R01134, EC 1.7.1.7). Catalysed by GMP reductase: CRN91_01795.
- Dimethylallyl diphosphate <=> tRNA containing 6-isopentenyladenosine. Dimethylallyl diphosphate + tRNA adenine <=> Diphosphate + tRNA containing 6-isopentenyladenosine (R01122, EC 2.5.1.75). Catalysed by tRNA dimethylallyltransferase: CRN91_07590.
- 3-Methyl-2-oxobutanoic acid <=> L-Valine. L-Valine + Pyruvate <=> 3-Methyl-2-oxobutanoic acid + L-Alanine (R01215, EC 2.6.1.66). Catalysed by valine--pyruvate aminotransferase: CRN91_02640.
- D-Fructose <=> D-Fructose 6-phosphate. ATP + D-Fructose <=> ADP + D-Fructose 6-phosphate (R00760, EC 2.7.1.4). Catalysed by fructokinase: CRN91_08130.
- D-Fructose 1-phosphate <=> Glycerone phosphate. D-Fructose 1-phosphate <=> Glycerone phosphate + D-Glyceraldehyde (R02568, EC 4.1.2.13). Catalysed by fructose-bisphosphate aldolase, class I: CRN91_02120.
- beta-D-Glucose <=> beta-D-Glucose 6-phosphate. ATP + beta-D-Glucose <=> ADP + beta-D-Glucose 6-phosphate (R01600, EC 2.7.1.2). Catalysed by glucokinase: glk.
- CMP <=> Cytidine. CMP + H2O <=> Cytidine + Orthophosphate (R00511, EC 3.1.3.5). Catalysed by 5'-nucleotidase: CRN91_04340; 5'/3'-nucleotidase: CRN91_03075; 5'-nucleotidase / UDP-sugar diphosphatase: CRN91_05665.
- Cytidine <=> Uridine. Cytidine + H2O <=> Uridine + Ammonia (R01878, EC 3.5.4.5). Catalysed by cytidine deaminase: cdd (CRN91_05115).
- Uracil <=> Cytosine. Cytosine + H2O <=> Uracil + Ammonia (R00974, EC 3.5.4.1). Catalysed by cytosine/creatinine deaminase: CRN91_07010.
- Uracil <=> Pseudouridine 5'-phosphate. Uracil + D-Ribose 5-phosphate <=> Pseudouridine 5'-phosphate + H2O (R01055, EC 4.2.1.70). Catalysed by pseudouridylate synthase: CRN91_01575.
- CDP <=> CMP. ATP + CMP <=> ADP + CDP (R00512, EC 2.7.4.25). Catalysed by CMP/dCMP kinase: CRN91_04910.
- dCTP <=> dUTP. dCTP + H2O <=> dUTP + Ammonia (R02325, EC 3.5.4.13). Catalysed by dCTP deaminase: CRN91_03845.
- dUDP <=> dUMP. ATP + dUMP <=> ADP + dUDP (R02098, EC 2.7.4.9). Catalysed by dTMP kinase: CRN91_08375.
- Glutaconyl-1-CoA <=> Crotonoyl-CoA. Glutaconyl-1-CoA <=> Crotonoyl-CoA + CO2 (R03028, EC 1.3.8.6, 7.2.4.5). Catalysed by carboxybiotin decarboxylase: CRN91_03625.
- D-Lysine <=> 6-Amino-2-oxohexanoate. D-Lysine + 2-Oxo acid <=> 6-Amino-2-oxohexanoate + D-Amino acid (R02851, EC 2.6.1.21). Catalysed by D-alanine transaminase: CRN91_06485.
- L-Serine <=> Dehydroalanine. L-Serine <=> Dehydroalanine + H2O (R00590, EC 4.3.1.17). Catalysed by L-serine dehydratase: CRN91_00845.
- L-Serine <=> 5,10-Methylenetetrahydromethanopterin. L-Serine + 5,6,7,8-Tetrahydromethanopterin <=> 5,10-Methylenetetrahydromethanopterin + Glycine + H2O (R09099, EC 2.1.2.1). Catalysed by glycine hydroxymethyltransferase: glyA.
- Chitobiose <=> N-Acetyl-D-glucosamine. Chitobiose + H2O <=> 2 N-Acetyl-D-glucosamine (R00022, EC 3.2.1.52). Catalysed by hexosaminidase: CRN91_01965.
- Uroporphyrinogen I <=> Coproporphyrinogen I. Uroporphyrinogen I <=> Coproporphyrinogen I + 4 CO2 (R04972, EC 4.1.1.37). Catalysed by uroporphyrinogen decarboxylase: CRN91_02235.
- Heme <=> Heme O. Heme + H2O + trans,trans-Farnesyl diphosphate <=> Heme O + Diphosphate (R07411, EC 2.5.1.141). Catalysed by heme o synthase: CRN91_01515.
- Heme O <=> Heme A. Heme O + H2O + 2 Acceptor <=> Heme A + 2 Reduced acceptor (R07412, EC 1.17.99.9). Catalysed by heme a synthase: CRN91_01530.
- Hydroxyproline <=> L-1-Pyrroline-3-hydroxy-5-carboxylate. Hydroxyproline + NAD+ <=> L-1-Pyrroline-3-hydroxy-5-carboxylate + NADH + H+ (R03291, EC 1.5.1.2). Catalysed by pyrroline-5-carboxylate reductase: CRN91_00585, CRN91_00690.
- Hydroxyproline <=> L-1-Pyrroline-3-hydroxy-5-carboxylate. Hydroxyproline + NADP+ <=> L-1-Pyrroline-3-hydroxy-5-carboxylate + NADPH + H+ (R03293, EC 1.5.1.2). Catalysed by pyrroline-5-carboxylate reductase: CRN91_00585, CRN91_00690.
- alpha-D-Ribose 1-phosphate <=> D-Ribose 5-phosphate (R01057, EC 5.4.2.2, 5.4.2.7). Catalysed by phosphopentomutase: CRN91_05090; phosphomannomutase / phosphoglucomutase: CRN91_06625.
- UMP <=> Uridine. UMP + H2O <=> Uridine + Orthophosphate (R00963, EC 3.1.3.5). Catalysed by 5'-nucleotidase: CRN91_04340; 5'/3'-nucleotidase: CRN91_03075; 5'-nucleotidase / UDP-sugar diphosphatase: CRN91_05665.
- UMP <=> Uracil. UMP + Diphosphate <=> Uracil + 5-Phospho-alpha-D-ribose 1-diphosphate (R00966, EC 2.4.2.9). Catalysed by uracil phosphoribosyltransferase: CRN91_03700.
- Thiamin diphosphate <=> Thiamin monophosphate. Thiamin diphosphate + H2O <=> Thiamin monophosphate + Orthophosphate (R00615, EC 3.6.1.-). Catalysed by ribosome biogenesis GTPase / thiamine phosphate phosphatase: rsgA.
- Thiamin diphosphate <=> Thiamin triphosphate. Thiamin diphosphate + ADP <=> Thiamin triphosphate + AMP (R11319, EC 2.7.4.3). Catalysed by adenylate kinase: CRN91_00730.
- Inositol 1-phosphate <=> myo-Inositol. Inositol 1-phosphate + H2O <=> myo-Inositol + Orthophosphate (R01185, EC 3.1.3.25). Catalysed by myo-inositol-1(or 4)-monophosphatase: CRN91_03290, CRN91_06325.
- Menaquinone <=> Menaquinol. Menaquinone + H+ + NADH <=> Menaquinol + NAD+ (R02964, EC 1.6.5.2). Catalysed by NAD(P)H dehydrogenase (quinone): CRN91_00310.
- 2-Polyprenyl-6-methoxy-1,4-benzoquinone <=> 2-Polyprenyl-3-methyl-6-methoxy-1,4-benzoquinone. 2-Polyprenyl-6-methoxy-1,4-benzoquinone + S-Adenosyl-L-methionine <=> 2-Polyprenyl-3-methyl-6-methoxy-1,4-benzoquinone + S-Adenosyl-L-homocysteine (R08774). Catalysed by demethylmenaquinone methyltransferase / 2-methoxy-6-polyprenyl-1,4-benzoquinol methylase: CRN91_01215.
- meso-2,6-Diaminoheptanedioate <=> UDP-N-acetylmuramoyl-L-alanyl-gamma-D-glutamyl-meso-2,6-diaminopimelate. ATP + UDP-N-acetylmuramoyl-L-alanyl-D-glutamate + meso-2,6-Diaminoheptanedioate <=> ADP + Orthophosphate + UDP-N-acetylmuramoyl-L-alanyl-gamma-D-glutamyl-meso-2,6-diaminopimelate (R02788, EC 6.3.2.13). Catalysed by UDP-N-acetylmuramoyl-L-alanyl-D-glutamate--2,6-diaminopimelate ligase: CRN91_00215.
- UDP-N-acetylmuramoyl-L-alanyl-gamma-D-glutamyl-meso-2,6-diaminopimelate <=> UDP-N-acetylmuramoyl-L-alanyl-D-glutamyl-6-carboxy-L-lysyl-D-alanyl-D-alanine. ATP + UDP-N-acetylmuramoyl-L-alanyl-gamma-D-glutamyl-meso-2,6-diaminopimelate + D-Alanyl-D-alanine <=> ADP + Orthophosphate + UDP-N-acetylmuramoyl-L-alanyl-D-glutamyl-6-carboxy-L-lysyl-D-alanyl-D-alanine (R04617, EC 6.3.2.10). Catalysed by UDP-N-acetylmuramoyl-tripeptide--D-alanyl-D-alanine ligase: CRN91_00220.
- UDP-N-acetylmuramoyl-L-alanyl-D-glutamyl-6-carboxy-L-lysyl-D-alanyl-D-alanine <=> Undecaprenyl-diphospho-N-acetylmuramoyl-L-alanyl-D-glutamyl-meso-2,6-diaminopimeloyl-D-alanyl-D-alanine. UDP-N-acetylmuramoyl-L-alanyl-D-glutamyl-6-carboxy-L-lysyl-D-alanyl-D-alanine + di-trans,poly-cis-Undecaprenyl phosphate <=> UMP + Undecaprenyl-diphospho-N-acetylmuramoyl-L-alanyl-D-glutamyl-meso-2,6-diaminopimeloyl-D-alanyl-D-alanine (R05630, EC 2.7.8.13). Catalysed by phospho-N-acetylmuramoyl-pentapeptide-transferase: CRN91_03850.
- Undecaprenyl-diphospho-N-acetylmuramoyl-L-alanyl-D-glutamyl-meso-2,6-diaminopimeloyl-D-alanyl-D-alanine <=> Undecaprenyl-diphospho-N-acetylmuramoyl-(N-acetylglucosamine)-L-alanyl-D-glutamyl-meso-2,6-diaminopimeloyl-D-alanyl-D-alanine. Undecaprenyl-diphospho-N-acetylmuramoyl-L-alanyl-D-glutamyl-meso-2,6-diaminopimeloyl-D-alanyl-D-alanine + UDP-N-acetyl-alpha-D-glucosamine <=> Undecaprenyl-diphospho-N-acetylmuramoyl-(N-acetylglucosamine)-L-alanyl-D-glutamyl-meso-2,6-diaminopimeloyl-D-alanyl-D-alanine + UDP (R05032, EC 2.4.1.227). Catalysed by UDP-N-acetylglucosamine--N-acetylmuramyl-(pentapeptide) pyrophosphoryl-undecaprenol N-acetylglucosamine transferase: murG (CRN91_06285).
- D-Glucuronolactone <=> D-Glucarate. D-Glucuronolactone + NAD+ + 2 H2O <=> D-Glucarate + NADH + H+ (R02957, EC 1.2.1.3). Catalysed by aldehyde dehydrogenase (NAD+): CRN91_05100, CRN91_06850.
- 2,5-Dioxopentanoate <=> 2-Oxoglutarate. 2,5-Dioxopentanoate + NAD+ + H2O <=> 2-Oxoglutarate + NADH + H+ (R11768, EC 1.2.1.-). Catalysed by alpha-ketoglutaric semialdehyde dehydrogenase: CRN91_00865.
- O-Succinyl-L-homoserine <=> 2-Oxobutanoate. O-Succinyl-L-homoserine + H2O <=> 2-Oxobutanoate + Succinate + Ammonia (R00999, EC 2.5.1.48). Catalysed by cystathionine gamma-synthase: CRN91_07755.
- O-Succinyl-L-homoserine <=> L-Homocysteine. O-Succinyl-L-homoserine + Hydrogen sulfide <=> L-Homocysteine + Succinate (R01288, EC 2.5.1.48, 2.5.1.-). Catalysed by cystathionine gamma-synthase: CRN91_07755; O-succinylhomoserine sulfhydrylase: CRN91_02395.
- Indole-3-acetaldehyde <=> Indole-3-acetate. Indole-3-acetaldehyde + NAD+ + H2O <=> Indole-3-acetate + NADH + H+ (R02678, EC 1.2.1.3). Catalysed by aldehyde dehydrogenase (NAD+): CRN91_05100, CRN91_06850.
- L-Formylkynurenine <=> Formylanthranilate. L-Formylkynurenine + H2O <=> Formylanthranilate + L-Alanine (R03936, EC 3.7.1.3). Catalysed by kynureninase: CRN91_01935.
- Formylanthranilate <=> Anthranilate. Formylanthranilate + H2O <=> Formate + Anthranilate (R00988, EC 3.5.1.9). Catalysed by arylformamidase: CRN91_03945.
- Anthranilate <=> L-Kynurenine. L-Kynurenine + H2O <=> Anthranilate + L-Alanine (R00987, EC 3.7.1.3). Catalysed by kynureninase: CRN91_01935.
- Nicotinate D-ribonucleotide <=> Nicotinate D-ribonucleoside. Nicotinate D-ribonucleotide + H2O <=> Nicotinate D-ribonucleoside + Orthophosphate (R03346, EC 3.1.3.5). Catalysed by 5'-nucleotidase: CRN91_04340; 5'/3'-nucleotidase: CRN91_03075; 5'-nucleotidase / UDP-sugar diphosphatase: CRN91_05665.
- Nicotinate D-ribonucleoside <=> Nicotinate. Nicotinate D-ribonucleoside + Orthophosphate <=> Nicotinate + alpha-D-Ribose 1-phosphate + H+ (R02295, EC 2.4.2.1). Catalysed by purine-nucleoside phosphorylase: CRN91_05110.
- NAD+ <=> NADP+. ATP + NAD+ <=> ADP + NADP+ (R00104, EC 2.7.1.23). Catalysed by NAD+ kinase: CRN91_01120.
- NAD+ <=> NADP+. NADPH + NAD+ + H+ <=> NADP+ + NADH + H+ (R13176, EC 7.1.1.1). Catalysed by proton-translocating NAD(P)+ transhydrogenase subunit alpha: CRN91_05580; proton-translocating NAD(P)+ transhydrogenase subunit beta: pntB (CRN91_05575).
- dGDP <=> dGTP. dGTP + Pyruvate <=> dGDP + Phosphoenolpyruvate (R01858, EC 2.7.1.40). Catalysed by pyruvate kinase: pyk.
- dGDP <=> dGMP. ATP + dGMP <=> ADP + dGDP (R02090, EC 2.7.4.8). Catalysed by guanylate kinase: CRN91_06115.
- dCDP <=> dCMP. ATP + dCMP <=> ADP + dCDP (R01665, EC 2.7.4.25). Catalysed by CMP/dCMP kinase: CRN91_04910.
- L-Alanine <=> Pyruvate. L-Alanine + NAD+ + H2O <=> Pyruvate + Ammonia + NADH + H+ (R00396, EC 1.4.1.1). Catalysed by alanine dehydrogenase: ald (CRN91_06215).
- L-Alanine <=> D-Alanine (R00401, EC 5.1.1.1). Catalysed by alanine racemase: alr (CRN91_05780).
- Formate <=> CO2. Formate + NAD+ <=> H+ + CO2 + NADH (R00519, EC 1.17.1.9). Catalysed by formate dehydrogenase: CRN91_07365; formate dehydrogenase major subunit: CRN91_02085.
- D-Arginine <=> 5-Guanidino-2-oxopentanoate. D-Arginine + 2-Oxo acid <=> 5-Guanidino-2-oxopentanoate + D-Amino acid (R02924, EC 2.6.1.21). Catalysed by D-alanine transaminase: CRN91_06485.
- Indole <=> L-Tryptophan. L-Serine + Indole <=> L-Tryptophan + H2O (R00674, EC 4.2.1.20). Catalysed by tryptophan synthase alpha chain: CRN91_02240; tryptophan synthase beta chain: trpB.
- Pyridoxal phosphate <=> Pyridoxamine phosphate. Pyridoxamine phosphate + H2O + Oxygen <=> Pyridoxal phosphate + Ammonia + Hydrogen peroxide (R00277, EC 1.4.3.5). Catalysed by pyridoxamine 5'-phosphate oxidase: pdxH.
- Thymine <=> Thymidine. Thymidine + Orthophosphate <=> Thymine + 2-Deoxy-D-ribose 1-phosphate (R01570, EC 2.4.2.4). Catalysed by thymidine phosphorylase: deoA (CRN91_05095).
- Thymidine <=> dTMP. ATP + Thymidine <=> ADP + dTMP (R01567, EC 2.7.1.21). Catalysed by thymidine kinase: CRN91_08600.
- Thymidine <=> dTMP. dTMP + H2O <=> Thymidine + Orthophosphate (R01569, EC 3.1.3.5). Catalysed by 5'-nucleotidase: CRN91_04340; 5'/3'-nucleotidase: CRN91_03075; 5'-nucleotidase / UDP-sugar diphosphatase: CRN91_05665.
- 7,8-Diaminononanoate <=> 8-Amino-7-(carboxyamino)nonanoate. 7,8-Diaminononanoate + CO2 <=> 8-Amino-7-(carboxyamino)nonanoate (R12933, EC 6.3.3.3). Catalysed by dethiobiotin synthetase: bioD.
- 3-Hydroxypimeloyl-CoA <=> 3-Oxopimeloyl-CoA. 3-Hydroxypimeloyl-CoA + NAD+ <=> 3-Oxopimeloyl-CoA + NADH + H+ (R05305, EC 1.1.1.35). Catalysed by 3-hydroxyacyl-CoA dehydrogenase: CRN91_00015, CRN91_01265.
- 3-Oxopimeloyl-CoA <=> Glutaryl-CoA. 3-Oxopimeloyl-CoA + CoA <=> Glutaryl-CoA + Acetyl-CoA (R05586, EC 2.3.1.16). Catalysed by acetyl-CoA acyltransferase: CRN91_00010.
- Biotin <=> Biotinyl-5'-AMP. ATP + Biotin <=> Diphosphate + Biotinyl-5'-AMP (R01074, EC 6.3.4.15). Catalysed by BirA family transcriptional regulator, biotin operon repressor / biotin---[acetyl-CoA-carboxylase] ligase: CRN91_02565.
- Biotinyl-5'-AMP <=> Holo-[carboxylase]. Biotinyl-5'-AMP + Apo-[carboxylase] <=> AMP + Holo-[carboxylase] (R05145, EC 6.3.4.15). Catalysed by BirA family transcriptional regulator, biotin operon repressor / biotin---[acetyl-CoA-carboxylase] ligase: CRN91_02565.
- (S)-Ureidoglycolate <=> Urea. (S)-Ureidoglycolate <=> Glyoxylate + Urea (R00776, EC 4.3.2.3). Catalysed by ureidoglycolate lyase: CRN91_05160.
